ecModel_batch (SysBioChalmers/EnzymeConstrained_humanModels): Glycerolipid metabolism (part 1 of 2)
Organism: Homo sapiens
424 reactions and 68 genes.

1. (arm) (arm_HMR_0458)
   glycerol + NADP+ => pmet_HMR_0458  (mitochondria)
   Genes: AKR1B1 or AKR1A1 or ADH6 or ADH1A or ADH7 or ADH1B or ADH5 or AKR1B10 or ADH4 or ADH1C

2. (No1) (HMR_0458No1)
   1.9425e-06 prot_P15121 [extracellular] + pmet_HMR_0458 [mitochondria] => glyceraldehyde [mitochondria] + H+ [mitochondria] + NADPH [mitochondria]
   Genes: AKR1B1

3. (arm) (arm_HMR_0459)
   glyceraldehyde + H2O + NAD+ => pmet_HMR_0459  (mitochondria)
   Genes: ALDH3A2 or ALDH2 or ALDH1B1 or ALDH9A1 or ALDH7A1

4. (No1) (HMR_0459No1)
   7.9365e-05 prot_P51648 [extracellular] + pmet_HMR_0459 [mitochondria] => glycerate [mitochondria] + 2 H+ [mitochondria] + NADH [mitochondria]
   Genes: ALDH3A2

5. (No2) (HMR_0459No2)
   7.9365e-05 prot_P05091 [extracellular] + pmet_HMR_0459 [mitochondria] => glycerate [mitochondria] + 2 H+ [mitochondria] + NADH [mitochondria]
   Genes: ALDH2

6. (No3) (HMR_0459No3)
   7.9365e-05 prot_P30837 [extracellular] + pmet_HMR_0459 [mitochondria] => glycerate [mitochondria] + 2 H+ [mitochondria] + NADH [mitochondria]
   Genes: ALDH1B1

7. (No4) (HMR_0459No4)
   7.9365e-05 prot_P49189 [extracellular] + pmet_HMR_0459 [mitochondria] => glycerate [mitochondria] + 2 H+ [mitochondria] + NADH [mitochondria]
   Genes: ALDH9A1

8. (No5) (HMR_0459No5)
   7.9365e-05 prot_P49419 [extracellular] + pmet_HMR_0459 [mitochondria] => glycerate [mitochondria] + 2 H+ [mitochondria] + NADH [mitochondria]
   Genes: ALDH7A1

9. (No2) (HMR_0458No2)
   0.0098155 prot_P14550 [extracellular] + pmet_HMR_0458 [mitochondria] => glyceraldehyde [mitochondria] + H+ [mitochondria] + NADPH [mitochondria]
   Genes: AKR1A1

10. (No3) (HMR_0458No3)
   9.812e-07 prot_P28332 [extracellular] + pmet_HMR_0458 [mitochondria] => glyceraldehyde [mitochondria] + H+ [mitochondria] + NADPH [mitochondria]
   Genes: ADH6

11. (No4) (HMR_0458No4)
   9.812e-07 prot_P07327 [extracellular] + pmet_HMR_0458 [mitochondria] => glyceraldehyde [mitochondria] + H+ [mitochondria] + NADPH [mitochondria]
   Genes: ADH1A

12. (No5) (HMR_0458No5)
   9.812e-07 prot_P40394 [extracellular] + pmet_HMR_0458 [mitochondria] => glyceraldehyde [mitochondria] + H+ [mitochondria] + NADPH [mitochondria]
   Genes: ADH7

13. (No6) (HMR_0458No6)
   9.812e-07 prot_P00325 [extracellular] + pmet_HMR_0458 [mitochondria] => glyceraldehyde [mitochondria] + H+ [mitochondria] + NADPH [mitochondria]
   Genes: ADH1B

14. (No7) (HMR_0458No7)
   9.812e-07 prot_P11766 [extracellular] + pmet_HMR_0458 [mitochondria] => glyceraldehyde [mitochondria] + H+ [mitochondria] + NADPH [mitochondria]
   Genes: ADH5

15. (No8) (HMR_0458No8)
   1.1067e-06 prot_O60218 [extracellular] + pmet_HMR_0458 [mitochondria] => glyceraldehyde [mitochondria] + H+ [mitochondria] + NADPH [mitochondria]
   Genes: AKR1B10

16. (No9) (HMR_0458No9)
   9.812e-07 prot_P08319 [extracellular] + pmet_HMR_0458 [mitochondria] => glyceraldehyde [mitochondria] + H+ [mitochondria] + NADPH [mitochondria]
   Genes: ADH4

17. (No10) (HMR_0458No10)
   9.812e-07 prot_P00326 [extracellular] + pmet_HMR_0458 [mitochondria] => glyceraldehyde [mitochondria] + H+ [mitochondria] + NADPH [mitochondria]
   Genes: ADH1C

18. (arm) (arm_HMR_0463)
   H2O + PC-LD pool => pmet_HMR_0463  (endoplasmic reticulum)
   Genes: PLA2G10 or PLA2G3 or PLA2G4C or PLA2G4A or PLA2G2D or PLA2G12A or PLA2G5 or PLA2G12B or PLA2G2F or PLA2G4D or PLB1 or PLA2G4F or JMJD7-PLA2G4B or PLA2G1B or PLAAT3 or PLA2G6 or PLA2G2C or PLA2G4E or PLA2G2A or PLA2G2E or PLA2G4B

19. (No1) (HMR_0463No1)
   pmet_HMR_0463 [endoplasmic reticulum] + 1.3275e-08 prot_O15496 [extracellular] => 2-lysolecithin pool [endoplasmic reticulum] + H+ [endoplasmic reticulum] + fatty acid pool [endoplasmic reticulum]
   Genes: PLA2G10

20. (No2) (HMR_0463No2)
   pmet_HMR_0463 [endoplasmic reticulum] + 1.3275e-08 prot_Q9NZ20 [extracellular] => 2-lysolecithin pool [endoplasmic reticulum] + H+ [endoplasmic reticulum] + fatty acid pool [endoplasmic reticulum]
   Genes: PLA2G3

21. (No3) (HMR_0463No3)
   pmet_HMR_0463 [endoplasmic reticulum] + 1.3275e-08 prot_Q9UP65 [extracellular] => 2-lysolecithin pool [endoplasmic reticulum] + H+ [endoplasmic reticulum] + fatty acid pool [endoplasmic reticulum]
   Genes: PLA2G4C

22. (No4) (HMR_0463No4)
   pmet_HMR_0463 [endoplasmic reticulum] + 1.3275e-08 prot_P47712 [extracellular] => 2-lysolecithin pool [endoplasmic reticulum] + H+ [endoplasmic reticulum] + fatty acid pool [endoplasmic reticulum]
   Genes: PLA2G4A

23. (No5) (HMR_0463No5)
   pmet_HMR_0463 [endoplasmic reticulum] + 1.3275e-08 prot_Q9UNK4 [extracellular] => 2-lysolecithin pool [endoplasmic reticulum] + H+ [endoplasmic reticulum] + fatty acid pool [endoplasmic reticulum]
   Genes: PLA2G2D

24. (No6) (HMR_0463No6)
   pmet_HMR_0463 [endoplasmic reticulum] + 1.3275e-08 prot_Q9BZM1 [extracellular] => 2-lysolecithin pool [endoplasmic reticulum] + H+ [endoplasmic reticulum] + fatty acid pool [endoplasmic reticulum]
   Genes: PLA2G12A

25. (No7) (HMR_0463No7)
   pmet_HMR_0463 [endoplasmic reticulum] + 1.3275e-08 prot_P39877 [extracellular] => 2-lysolecithin pool [endoplasmic reticulum] + H+ [endoplasmic reticulum] + fatty acid pool [endoplasmic reticulum]
   Genes: PLA2G5

26. (No8) (HMR_0463No8)
   pmet_HMR_0463 [endoplasmic reticulum] + 0.00025253 prot_Q9BX93 [extracellular] => 2-lysolecithin pool [endoplasmic reticulum] + H+ [endoplasmic reticulum] + fatty acid pool [endoplasmic reticulum]
   Genes: PLA2G12B

27. (No9) (HMR_0463No9)
   pmet_HMR_0463 [endoplasmic reticulum] + 1.3275e-08 prot_Q9BZM2 [extracellular] => 2-lysolecithin pool [endoplasmic reticulum] + H+ [endoplasmic reticulum] + fatty acid pool [endoplasmic reticulum]
   Genes: PLA2G2F

28. (No10) (HMR_0463No10)
   pmet_HMR_0463 [endoplasmic reticulum] + 1.3275e-08 prot_Q86XP0 [extracellular] => 2-lysolecithin pool [endoplasmic reticulum] + H+ [endoplasmic reticulum] + fatty acid pool [endoplasmic reticulum]
   Genes: PLA2G4D

29. (No11) (HMR_0463No11)
   pmet_HMR_0463 [endoplasmic reticulum] + 1.3275e-08 prot_Q6P1J6 [extracellular] => 2-lysolecithin pool [endoplasmic reticulum] + H+ [endoplasmic reticulum] + fatty acid pool [endoplasmic reticulum]
   Genes: PLB1

30. (No12) (HMR_0463No12)
   pmet_HMR_0463 [endoplasmic reticulum] + 1.3275e-08 prot_Q68DD2 [extracellular] => 2-lysolecithin pool [endoplasmic reticulum] + H+ [endoplasmic reticulum] + fatty acid pool [endoplasmic reticulum]
   Genes: PLA2G4F

31. (No13) (HMR_0463No13)
   pmet_HMR_0463 [endoplasmic reticulum] + 1.3275e-08 prot_P04054 [extracellular] => 2-lysolecithin pool [endoplasmic reticulum] + H+ [endoplasmic reticulum] + fatty acid pool [endoplasmic reticulum]
   Genes: PLA2G1B

32. (No14) (HMR_0463No14)
   pmet_HMR_0463 [endoplasmic reticulum] + 0.00025253 prot_P53816 [extracellular] => 2-lysolecithin pool [endoplasmic reticulum] + H+ [endoplasmic reticulum] + fatty acid pool [endoplasmic reticulum]
   Genes: PLAAT3

33. (No15) (HMR_0463No15)
   pmet_HMR_0463 [endoplasmic reticulum] + 1.3275e-08 prot_O60733 [extracellular] => 2-lysolecithin pool [endoplasmic reticulum] + H+ [endoplasmic reticulum] + fatty acid pool [endoplasmic reticulum]
   Genes: PLA2G6

34. (No16) (HMR_0463No16)
   pmet_HMR_0463 [endoplasmic reticulum] + 0.00025253 prot_Q5R387 [extracellular] => 2-lysolecithin pool [endoplasmic reticulum] + H+ [endoplasmic reticulum] + fatty acid pool [endoplasmic reticulum]
   Genes: PLA2G2C

35. (No17) (HMR_0463No17)
   pmet_HMR_0463 [endoplasmic reticulum] + 1.3275e-08 prot_Q3MJ16 [extracellular] => 2-lysolecithin pool [endoplasmic reticulum] + H+ [endoplasmic reticulum] + fatty acid pool [endoplasmic reticulum]
   Genes: PLA2G4E

36. (No18) (HMR_0463No18)
   pmet_HMR_0463 [endoplasmic reticulum] + 1.3275e-08 prot_P14555 [extracellular] => 2-lysolecithin pool [endoplasmic reticulum] + H+ [endoplasmic reticulum] + fatty acid pool [endoplasmic reticulum]
   Genes: PLA2G2A

37. (No19) (HMR_0463No19)
   pmet_HMR_0463 [endoplasmic reticulum] + 1.3275e-08 prot_Q9NZK7 [extracellular] => 2-lysolecithin pool [endoplasmic reticulum] + H+ [endoplasmic reticulum] + fatty acid pool [endoplasmic reticulum]
   Genes: PLA2G2E

38. (No20) (HMR_0463No20)
   pmet_HMR_0463 [endoplasmic reticulum] + 1.3275e-08 prot_P0C869 [extracellular] => 2-lysolecithin pool [endoplasmic reticulum] + H+ [endoplasmic reticulum] + fatty acid pool [endoplasmic reticulum]
   Genes: PLA2G4B

39. (arm) (arm_HMR_0486)
   lauroyl-CoA + sn-glycerol-3-phosphate => pmet_HMR_0486  (cytosol)
   Genes: GPAM or GPAT3 or GPAT4 or GPAT2

40. (No1) (HMR_0486No1)
   pmet_HMR_0486 [cytosol] + 0.0030259 prot_Q9HCL2 [extracellular] => 1-acylglycerol-3P-laur [cytosol] + CoA [cytosol]
   Genes: GPAM

41. (No2) (HMR_0486No2)
   pmet_HMR_0486 [cytosol] + 0.0030259 prot_Q53EU6 [extracellular] => 1-acylglycerol-3P-laur [cytosol] + CoA [cytosol]
   Genes: GPAT3

42. (No3) (HMR_0486No3)
   pmet_HMR_0486 [cytosol] + 0.0030259 prot_Q86UL3 [extracellular] => 1-acylglycerol-3P-laur [cytosol] + CoA [cytosol]
   Genes: GPAT4

43. (No4) (HMR_0486No4)
   pmet_HMR_0486 [cytosol] + 0.0030259 prot_Q6NUI2 [extracellular] => 1-acylglycerol-3P-laur [cytosol] + CoA [cytosol]
   Genes: GPAT2

44. (arm) (arm_HMR_0487)
   sn-glycerol-3-phosphate + tridecanoyl-CoA => pmet_HMR_0487  (cytosol)
   Genes: GPAM or GPAT3 or GPAT4 or GPAT2

45. (No1) (HMR_0487No1)
   0.0030259 prot_Q9HCL2 [extracellular] + pmet_HMR_0487 [cytosol] => 1-acylglycerol-3P-tridec [cytosol] + CoA [cytosol]
   Genes: GPAM

46. (No2) (HMR_0487No2)
   0.0030259 prot_Q53EU6 [extracellular] + pmet_HMR_0487 [cytosol] => 1-acylglycerol-3P-tridec [cytosol] + CoA [cytosol]
   Genes: GPAT3

47. (No3) (HMR_0487No3)
   0.0030259 prot_Q86UL3 [extracellular] + pmet_HMR_0487 [cytosol] => 1-acylglycerol-3P-tridec [cytosol] + CoA [cytosol]
   Genes: GPAT4

48. (No4) (HMR_0487No4)
   0.0030259 prot_Q6NUI2 [extracellular] + pmet_HMR_0487 [cytosol] => 1-acylglycerol-3P-tridec [cytosol] + CoA [cytosol]
   Genes: GPAT2

49. (arm) (arm_HMR_0488)
   myristoyl-CoA + sn-glycerol-3-phosphate => pmet_HMR_0488  (cytosol)
   Genes: GPAM or GPAT3 or GPAT4 or GPAT2

50. (No1) (HMR_0488No1)
   0.0030259 prot_Q9HCL2 [extracellular] + pmet_HMR_0488 [cytosol] => 1-acylglycerol-3P-myrist [cytosol] + CoA [cytosol]
   Genes: GPAM

51. (No2) (HMR_0488No2)
   0.0030259 prot_Q53EU6 [extracellular] + pmet_HMR_0488 [cytosol] => 1-acylglycerol-3P-myrist [cytosol] + CoA [cytosol]
   Genes: GPAT3

52. (No3) (HMR_0488No3)
   0.0030259 prot_Q86UL3 [extracellular] + pmet_HMR_0488 [cytosol] => 1-acylglycerol-3P-myrist [cytosol] + CoA [cytosol]
   Genes: GPAT4

53. (No4) (HMR_0488No4)
   0.0030259 prot_Q6NUI2 [extracellular] + pmet_HMR_0488 [cytosol] => 1-acylglycerol-3P-myrist [cytosol] + CoA [cytosol]
   Genes: GPAT2

54. (arm) (arm_HMR_0489)
   (9E)-tetradecenoyl-CoA + sn-glycerol-3-phosphate => pmet_HMR_0489  (cytosol)
   Genes: GPAM or GPAT3 or GPAT4 or GPAT2

55. (No1) (HMR_0489No1)
   0.0030259 prot_Q9HCL2 [extracellular] + pmet_HMR_0489 [cytosol] => 1-acylglycerol-3P-9-tetrade [cytosol] + CoA [cytosol]
   Genes: GPAM

56. (No2) (HMR_0489No2)
   0.0030259 prot_Q53EU6 [extracellular] + pmet_HMR_0489 [cytosol] => 1-acylglycerol-3P-9-tetrade [cytosol] + CoA [cytosol]
   Genes: GPAT3

57. (No3) (HMR_0489No3)
   0.0030259 prot_Q86UL3 [extracellular] + pmet_HMR_0489 [cytosol] => 1-acylglycerol-3P-9-tetrade [cytosol] + CoA [cytosol]
   Genes: GPAT4

58. (No4) (HMR_0489No4)
   0.0030259 prot_Q6NUI2 [extracellular] + pmet_HMR_0489 [cytosol] => 1-acylglycerol-3P-9-tetrade [cytosol] + CoA [cytosol]
   Genes: GPAT2

59. (arm) (arm_HMR_0490)
   (7Z)-tetradecenoyl-CoA + sn-glycerol-3-phosphate => pmet_HMR_0490  (cytosol)
   Genes: GPAM or GPAT3 or GPAT4 or GPAT2

60. (No1) (HMR_0490No1)
   0.0030259 prot_Q9HCL2 [extracellular] + pmet_HMR_0490 [cytosol] => 1-acylglycerol-3P-7-tetrade [cytosol] + CoA [cytosol]
   Genes: GPAM

61. (No2) (HMR_0490No2)
   0.0030259 prot_Q53EU6 [extracellular] + pmet_HMR_0490 [cytosol] => 1-acylglycerol-3P-7-tetrade [cytosol] + CoA [cytosol]
   Genes: GPAT3

62. (No3) (HMR_0490No3)
   0.0030259 prot_Q86UL3 [extracellular] + pmet_HMR_0490 [cytosol] => 1-acylglycerol-3P-7-tetrade [cytosol] + CoA [cytosol]
   Genes: GPAT4

63. (No4) (HMR_0490No4)
   0.0030259 prot_Q6NUI2 [extracellular] + pmet_HMR_0490 [cytosol] => 1-acylglycerol-3P-7-tetrade [cytosol] + CoA [cytosol]
   Genes: GPAT2

64. (arm) (arm_HMR_0491)
   5-tetradecenoyl-CoA + sn-glycerol-3-phosphate => pmet_HMR_0491  (cytosol)
   Genes: GPAM or GPAT3 or GPAT4 or GPAT2

65. (No1) (HMR_0491No1)
   0.0030259 prot_Q9HCL2 [extracellular] + pmet_HMR_0491 [cytosol] => 1-acylglycerol-3P-5-tetrade [cytosol] + CoA [cytosol]
   Genes: GPAM

66. (No2) (HMR_0491No2)
   0.0030259 prot_Q53EU6 [extracellular] + pmet_HMR_0491 [cytosol] => 1-acylglycerol-3P-5-tetrade [cytosol] + CoA [cytosol]
   Genes: GPAT3

67. (No3) (HMR_0491No3)
   0.0030259 prot_Q86UL3 [extracellular] + pmet_HMR_0491 [cytosol] => 1-acylglycerol-3P-5-tetrade [cytosol] + CoA [cytosol]
   Genes: GPAT4

68. (No4) (HMR_0491No4)
   0.0030259 prot_Q6NUI2 [extracellular] + pmet_HMR_0491 [cytosol] => 1-acylglycerol-3P-5-tetrade [cytosol] + CoA [cytosol]
   Genes: GPAT2

69. (arm) (arm_HMR_0492)
   pentadecanoyl-CoA + sn-glycerol-3-phosphate => pmet_HMR_0492  (cytosol)
   Genes: GPAM or GPAT3 or GPAT4 or GPAT2

70. (No1) (HMR_0492No1)
   0.0030259 prot_Q9HCL2 [extracellular] + pmet_HMR_0492 [cytosol] => 1-acylglycerol-3P-pentade [cytosol] + CoA [cytosol]
   Genes: GPAM

71. (No2) (HMR_0492No2)
   0.0030259 prot_Q53EU6 [extracellular] + pmet_HMR_0492 [cytosol] => 1-acylglycerol-3P-pentade [cytosol] + CoA [cytosol]
   Genes: GPAT3

72. (No3) (HMR_0492No3)
   0.0030259 prot_Q86UL3 [extracellular] + pmet_HMR_0492 [cytosol] => 1-acylglycerol-3P-pentade [cytosol] + CoA [cytosol]
   Genes: GPAT4

73. (No4) (HMR_0492No4)
   0.0030259 prot_Q6NUI2 [extracellular] + pmet_HMR_0492 [cytosol] => 1-acylglycerol-3P-pentade [cytosol] + CoA [cytosol]
   Genes: GPAT2

74. (arm) (arm_HMR_0493)
   palmitoyl-CoA + sn-glycerol-3-phosphate => pmet_HMR_0493  (cytosol)
   Genes: GPAM or GPAT3 or GPAT4 or GPAT2

75. (No1) (HMR_0493No1)
   0.0030259 prot_Q9HCL2 [extracellular] + pmet_HMR_0493 [cytosol] => 1-acylglycerol-3P-palm [cytosol] + CoA [cytosol]
   Genes: GPAM

76. (No2) (HMR_0493No2)
   0.0030259 prot_Q53EU6 [extracellular] + pmet_HMR_0493 [cytosol] => 1-acylglycerol-3P-palm [cytosol] + CoA [cytosol]
   Genes: GPAT3

77. (No3) (HMR_0493No3)
   0.0030259 prot_Q86UL3 [extracellular] + pmet_HMR_0493 [cytosol] => 1-acylglycerol-3P-palm [cytosol] + CoA [cytosol]
   Genes: GPAT4

78. (No4) (HMR_0493No4)
   0.0030259 prot_Q6NUI2 [extracellular] + pmet_HMR_0493 [cytosol] => 1-acylglycerol-3P-palm [cytosol] + CoA [cytosol]
   Genes: GPAT2

79. (arm) (arm_HMR_0494)
   palmitoleoyl-CoA + sn-glycerol-3-phosphate => pmet_HMR_0494  (cytosol)
   Genes: GPAM or GPAT3 or GPAT4 or GPAT2

80. (No1) (HMR_0494No1)
   0.0030259 prot_Q9HCL2 [extracellular] + pmet_HMR_0494 [cytosol] => 1-acylglycerol-3P-palmn [cytosol] + CoA [cytosol]
   Genes: GPAM

81. (No2) (HMR_0494No2)
   0.0030259 prot_Q53EU6 [extracellular] + pmet_HMR_0494 [cytosol] => 1-acylglycerol-3P-palmn [cytosol] + CoA [cytosol]
   Genes: GPAT3

82. (No3) (HMR_0494No3)
   0.0030259 prot_Q86UL3 [extracellular] + pmet_HMR_0494 [cytosol] => 1-acylglycerol-3P-palmn [cytosol] + CoA [cytosol]
   Genes: GPAT4

83. (No4) (HMR_0494No4)
   0.0030259 prot_Q6NUI2 [extracellular] + pmet_HMR_0494 [cytosol] => 1-acylglycerol-3P-palmn [cytosol] + CoA [cytosol]
   Genes: GPAT2

84. (arm) (arm_HMR_0495)
   7-hexadecenoyl-CoA + sn-glycerol-3-phosphate => pmet_HMR_0495  (cytosol)
   Genes: GPAM or GPAT3 or GPAT4 or GPAT2

85. (No1) (HMR_0495No1)
   0.0030259 prot_Q9HCL2 [extracellular] + pmet_HMR_0495 [cytosol] => 1-acylglycerol-3P-7-hexade [cytosol] + CoA [cytosol]
   Genes: GPAM

86. (No2) (HMR_0495No2)
   0.0030259 prot_Q53EU6 [extracellular] + pmet_HMR_0495 [cytosol] => 1-acylglycerol-3P-7-hexade [cytosol] + CoA [cytosol]
   Genes: GPAT3

87. (No3) (HMR_0495No3)
   0.0030259 prot_Q86UL3 [extracellular] + pmet_HMR_0495 [cytosol] => 1-acylglycerol-3P-7-hexade [cytosol] + CoA [cytosol]
   Genes: GPAT4

88. (No4) (HMR_0495No4)
   0.0030259 prot_Q6NUI2 [extracellular] + pmet_HMR_0495 [cytosol] => 1-acylglycerol-3P-7-hexade [cytosol] + CoA [cytosol]
   Genes: GPAT2

89. (arm) (arm_HMR_0496)
   heptadecanoyl-CoA + sn-glycerol-3-phosphate => pmet_HMR_0496  (cytosol)
   Genes: GPAM or GPAT3 or GPAT4 or GPAT2

90. (No1) (HMR_0496No1)
   0.0030259 prot_Q9HCL2 [extracellular] + pmet_HMR_0496 [cytosol] => 1-acylglycerol-3P-heptade [cytosol] + CoA [cytosol]
   Genes: GPAM

91. (No2) (HMR_0496No2)
   0.0030259 prot_Q53EU6 [extracellular] + pmet_HMR_0496 [cytosol] => 1-acylglycerol-3P-heptade [cytosol] + CoA [cytosol]
   Genes: GPAT3

92. (No3) (HMR_0496No3)
   0.0030259 prot_Q86UL3 [extracellular] + pmet_HMR_0496 [cytosol] => 1-acylglycerol-3P-heptade [cytosol] + CoA [cytosol]
   Genes: GPAT4

93. (No4) (HMR_0496No4)
   0.0030259 prot_Q6NUI2 [extracellular] + pmet_HMR_0496 [cytosol] => 1-acylglycerol-3P-heptade [cytosol] + CoA [cytosol]
   Genes: GPAT2

94. (arm) (arm_HMR_0497)
   (10Z)-heptadecenoyl-CoA + sn-glycerol-3-phosphate => pmet_HMR_0497  (cytosol)
   Genes: GPAM or GPAT3 or GPAT4 or GPAT2

95. (No1) (HMR_0497No1)
   0.0030259 prot_Q9HCL2 [extracellular] + pmet_HMR_0497 [cytosol] => 1-acylglycerol-3P-10-heptade [cytosol] + CoA [cytosol]
   Genes: GPAM

96. (No2) (HMR_0497No2)
   0.0030259 prot_Q53EU6 [extracellular] + pmet_HMR_0497 [cytosol] => 1-acylglycerol-3P-10-heptade [cytosol] + CoA [cytosol]
   Genes: GPAT3

97. (No3) (HMR_0497No3)
   0.0030259 prot_Q86UL3 [extracellular] + pmet_HMR_0497 [cytosol] => 1-acylglycerol-3P-10-heptade [cytosol] + CoA [cytosol]
   Genes: GPAT4

98. (No4) (HMR_0497No4)
   0.0030259 prot_Q6NUI2 [extracellular] + pmet_HMR_0497 [cytosol] => 1-acylglycerol-3P-10-heptade [cytosol] + CoA [cytosol]
   Genes: GPAT2

99. (arm) (arm_HMR_0498)
   9-heptadecenoyl-CoA + sn-glycerol-3-phosphate => pmet_HMR_0498  (cytosol)
   Genes: GPAM or GPAT3 or GPAT4 or GPAT2

100. (No1) (HMR_0498No1)
   0.0030259 prot_Q9HCL2 [extracellular] + pmet_HMR_0498 [cytosol] => 1-acylglycerol-3P-9-heptade [cytosol] + CoA [cytosol]
   Genes: GPAM

101. (No2) (HMR_0498No2)
   0.0030259 prot_Q53EU6 [extracellular] + pmet_HMR_0498 [cytosol] => 1-acylglycerol-3P-9-heptade [cytosol] + CoA [cytosol]
   Genes: GPAT3

102. (No3) (HMR_0498No3)
   0.0030259 prot_Q86UL3 [extracellular] + pmet_HMR_0498 [cytosol] => 1-acylglycerol-3P-9-heptade [cytosol] + CoA [cytosol]
   Genes: GPAT4

103. (No4) (HMR_0498No4)
   0.0030259 prot_Q6NUI2 [extracellular] + pmet_HMR_0498 [cytosol] => 1-acylglycerol-3P-9-heptade [cytosol] + CoA [cytosol]
   Genes: GPAT2

104. (arm) (arm_HMR_0499)
   sn-glycerol-3-phosphate + stearoyl-CoA => pmet_HMR_0499  (cytosol)
   Genes: GPAM or GPAT3 or GPAT4 or GPAT2

105. (No1) (HMR_0499No1)
   0.0030259 prot_Q9HCL2 [extracellular] + pmet_HMR_0499 [cytosol] => 1-acylglycerol-3P-stea [cytosol] + CoA [cytosol]
   Genes: GPAM

106. (No2) (HMR_0499No2)
   0.0030259 prot_Q53EU6 [extracellular] + pmet_HMR_0499 [cytosol] => 1-acylglycerol-3P-stea [cytosol] + CoA [cytosol]
   Genes: GPAT3

107. (No3) (HMR_0499No3)
   0.0030259 prot_Q86UL3 [extracellular] + pmet_HMR_0499 [cytosol] => 1-acylglycerol-3P-stea [cytosol] + CoA [cytosol]
   Genes: GPAT4

108. (No4) (HMR_0499No4)
   0.0030259 prot_Q6NUI2 [extracellular] + pmet_HMR_0499 [cytosol] => 1-acylglycerol-3P-stea [cytosol] + CoA [cytosol]
   Genes: GPAT2

109. (arm) (arm_HMR_0500)
   (13Z)-octadecenoyl-CoA + sn-glycerol-3-phosphate => pmet_HMR_0500  (cytosol)
   Genes: GPAM or GPAT3 or GPAT4 or GPAT2

110. (No1) (HMR_0500No1)
   0.0030259 prot_Q9HCL2 [extracellular] + pmet_HMR_0500 [cytosol] => 1-acylglycerol-3P-13-octade [cytosol] + CoA [cytosol]
   Genes: GPAM

111. (No2) (HMR_0500No2)
   0.0030259 prot_Q53EU6 [extracellular] + pmet_HMR_0500 [cytosol] => 1-acylglycerol-3P-13-octade [cytosol] + CoA [cytosol]
   Genes: GPAT3

112. (No3) (HMR_0500No3)
   0.0030259 prot_Q86UL3 [extracellular] + pmet_HMR_0500 [cytosol] => 1-acylglycerol-3P-13-octade [cytosol] + CoA [cytosol]
   Genes: GPAT4

113. (No4) (HMR_0500No4)
   0.0030259 prot_Q6NUI2 [extracellular] + pmet_HMR_0500 [cytosol] => 1-acylglycerol-3P-13-octade [cytosol] + CoA [cytosol]
   Genes: GPAT2

114. (arm) (arm_HMR_0501)
   cis-vaccenoyl-CoA + sn-glycerol-3-phosphate => pmet_HMR_0501  (cytosol)
   Genes: GPAM or GPAT3 or GPAT4 or GPAT2

115. (No1) (HMR_0501No1)
   0.0030259 prot_Q9HCL2 [extracellular] + pmet_HMR_0501 [cytosol] => 1-acylglycerol-3P-cis-vac [cytosol] + CoA [cytosol]
   Genes: GPAM

116. (No2) (HMR_0501No2)
   0.0030259 prot_Q53EU6 [extracellular] + pmet_HMR_0501 [cytosol] => 1-acylglycerol-3P-cis-vac [cytosol] + CoA [cytosol]
   Genes: GPAT3

117. (No3) (HMR_0501No3)
   0.0030259 prot_Q86UL3 [extracellular] + pmet_HMR_0501 [cytosol] => 1-acylglycerol-3P-cis-vac [cytosol] + CoA [cytosol]
   Genes: GPAT4

118. (No4) (HMR_0501No4)
   0.0030259 prot_Q6NUI2 [extracellular] + pmet_HMR_0501 [cytosol] => 1-acylglycerol-3P-cis-vac [cytosol] + CoA [cytosol]
   Genes: GPAT2

119. (arm) (arm_HMR_0502)
   oleoyl-CoA + sn-glycerol-3-phosphate => pmet_HMR_0502  (cytosol)
   Genes: GPAM or GPAT3 or GPAT4 or GPAT2

120. (No1) (HMR_0502No1)
   0.0030259 prot_Q9HCL2 [extracellular] + pmet_HMR_0502 [cytosol] => 1-acylglycerol-3P-ol [cytosol] + CoA [cytosol]
   Genes: GPAM

121. (No2) (HMR_0502No2)
   0.0030259 prot_Q53EU6 [extracellular] + pmet_HMR_0502 [cytosol] => 1-acylglycerol-3P-ol [cytosol] + CoA [cytosol]
   Genes: GPAT3

122. (No3) (HMR_0502No3)
   0.0030259 prot_Q86UL3 [extracellular] + pmet_HMR_0502 [cytosol] => 1-acylglycerol-3P-ol [cytosol] + CoA [cytosol]
   Genes: GPAT4

123. (No4) (HMR_0502No4)
   0.0030259 prot_Q6NUI2 [extracellular] + pmet_HMR_0502 [cytosol] => 1-acylglycerol-3P-ol [cytosol] + CoA [cytosol]
   Genes: GPAT2

124. (arm) (arm_HMR_0503)
   (9E)-octadecenoyl-CoA + sn-glycerol-3-phosphate => pmet_HMR_0503  (cytosol)
   Genes: GPAM or GPAT3 or GPAT4 or GPAT2

125. (No1) (HMR_0503No1)
   0.0030259 prot_Q9HCL2 [extracellular] + pmet_HMR_0503 [cytosol] => 1-acylglycerol-3P-9-octade [cytosol] + CoA [cytosol]
   Genes: GPAM

126. (No2) (HMR_0503No2)
   0.0030259 prot_Q53EU6 [extracellular] + pmet_HMR_0503 [cytosol] => 1-acylglycerol-3P-9-octade [cytosol] + CoA [cytosol]
   Genes: GPAT3

127. (No3) (HMR_0503No3)
   0.0030259 prot_Q86UL3 [extracellular] + pmet_HMR_0503 [cytosol] => 1-acylglycerol-3P-9-octade [cytosol] + CoA [cytosol]
   Genes: GPAT4

128. (No4) (HMR_0503No4)
   0.0030259 prot_Q6NUI2 [extracellular] + pmet_HMR_0503 [cytosol] => 1-acylglycerol-3P-9-octade [cytosol] + CoA [cytosol]
   Genes: GPAT2

129. (arm) (arm_HMR_0504)
   (7Z)-octadecenoyl-CoA + sn-glycerol-3-phosphate => pmet_HMR_0504  (cytosol)
   Genes: GPAM or GPAT3 or GPAT4 or GPAT2

130. (No1) (HMR_0504No1)
   0.0030259 prot_Q9HCL2 [extracellular] + pmet_HMR_0504 [cytosol] => 1-acylglycerol-3P-7-octade [cytosol] + CoA [cytosol]
   Genes: GPAM

131. (No2) (HMR_0504No2)
   0.0030259 prot_Q53EU6 [extracellular] + pmet_HMR_0504 [cytosol] => 1-acylglycerol-3P-7-octade [cytosol] + CoA [cytosol]
   Genes: GPAT3

132. (No3) (HMR_0504No3)
   0.0030259 prot_Q86UL3 [extracellular] + pmet_HMR_0504 [cytosol] => 1-acylglycerol-3P-7-octade [cytosol] + CoA [cytosol]
   Genes: GPAT4

133. (No4) (HMR_0504No4)
   0.0030259 prot_Q6NUI2 [extracellular] + pmet_HMR_0504 [cytosol] => 1-acylglycerol-3P-7-octade [cytosol] + CoA [cytosol]
   Genes: GPAT2

134. (arm) (arm_HMR_0505)
   (6Z,9Z)-octadecadienoyl-CoA + sn-glycerol-3-phosphate => pmet_HMR_0505  (cytosol)
   Genes: GPAM or GPAT3 or GPAT4 or GPAT2

135. (No1) (HMR_0505No1)
   0.0030259 prot_Q9HCL2 [extracellular] + pmet_HMR_0505 [cytosol] => 1-acylglycerol-3P-6,9-octa [cytosol] + CoA [cytosol]
   Genes: GPAM

136. (No2) (HMR_0505No2)
   0.0030259 prot_Q53EU6 [extracellular] + pmet_HMR_0505 [cytosol] => 1-acylglycerol-3P-6,9-octa [cytosol] + CoA [cytosol]
   Genes: GPAT3

137. (No3) (HMR_0505No3)
   0.0030259 prot_Q86UL3 [extracellular] + pmet_HMR_0505 [cytosol] => 1-acylglycerol-3P-6,9-octa [cytosol] + CoA [cytosol]
   Genes: GPAT4

138. (No4) (HMR_0505No4)
   0.0030259 prot_Q6NUI2 [extracellular] + pmet_HMR_0505 [cytosol] => 1-acylglycerol-3P-6,9-octa [cytosol] + CoA [cytosol]
   Genes: GPAT2

139. (arm) (arm_HMR_0506)
   nonadecanoyl-CoA + sn-glycerol-3-phosphate => pmet_HMR_0506  (cytosol)
   Genes: GPAM or GPAT3 or GPAT4 or GPAT2

140. (No1) (HMR_0506No1)
   0.0030259 prot_Q9HCL2 [extracellular] + pmet_HMR_0506 [cytosol] => 1-acylglycerol-3P-nanode [cytosol] + CoA [cytosol]
   Genes: GPAM

141. (No2) (HMR_0506No2)
   0.0030259 prot_Q53EU6 [extracellular] + pmet_HMR_0506 [cytosol] => 1-acylglycerol-3P-nanode [cytosol] + CoA [cytosol]
   Genes: GPAT3

142. (No3) (HMR_0506No3)
   0.0030259 prot_Q86UL3 [extracellular] + pmet_HMR_0506 [cytosol] => 1-acylglycerol-3P-nanode [cytosol] + CoA [cytosol]
   Genes: GPAT4

143. (No4) (HMR_0506No4)
   0.0030259 prot_Q6NUI2 [extracellular] + pmet_HMR_0506 [cytosol] => 1-acylglycerol-3P-nanode [cytosol] + CoA [cytosol]
   Genes: GPAT2

144. (arm) (arm_HMR_0507)
   eicosanoyl-CoA + sn-glycerol-3-phosphate => pmet_HMR_0507  (cytosol)
   Genes: GPAM or GPAT3 or GPAT4 or GPAT2

145. (No1) (HMR_0507No1)
   0.0030259 prot_Q9HCL2 [extracellular] + pmet_HMR_0507 [cytosol] => 1-acylglycerol-3P-eico [cytosol] + CoA [cytosol]
   Genes: GPAM

146. (No2) (HMR_0507No2)
   0.0030259 prot_Q53EU6 [extracellular] + pmet_HMR_0507 [cytosol] => 1-acylglycerol-3P-eico [cytosol] + CoA [cytosol]
   Genes: GPAT3

147. (No3) (HMR_0507No3)
   0.0030259 prot_Q86UL3 [extracellular] + pmet_HMR_0507 [cytosol] => 1-acylglycerol-3P-eico [cytosol] + CoA [cytosol]
   Genes: GPAT4

148. (No4) (HMR_0507No4)
   0.0030259 prot_Q6NUI2 [extracellular] + pmet_HMR_0507 [cytosol] => 1-acylglycerol-3P-eico [cytosol] + CoA [cytosol]
   Genes: GPAT2

149. (arm) (arm_HMR_0508)
   (13Z)-eicosenoyl-CoA + sn-glycerol-3-phosphate => pmet_HMR_0508  (cytosol)
   Genes: GPAM or GPAT3 or GPAT4 or GPAT2

150. (No1) (HMR_0508No1)
   0.0030259 prot_Q9HCL2 [extracellular] + pmet_HMR_0508 [cytosol] => 1-acylglycerol-3P-13-eicose [cytosol] + CoA [cytosol]
   Genes: GPAM

151. (No2) (HMR_0508No2)
   0.0030259 prot_Q53EU6 [extracellular] + pmet_HMR_0508 [cytosol] => 1-acylglycerol-3P-13-eicose [cytosol] + CoA [cytosol]
   Genes: GPAT3

152. (No3) (HMR_0508No3)
   0.0030259 prot_Q86UL3 [extracellular] + pmet_HMR_0508 [cytosol] => 1-acylglycerol-3P-13-eicose [cytosol] + CoA [cytosol]
   Genes: GPAT4

153. (No4) (HMR_0508No4)
   0.0030259 prot_Q6NUI2 [extracellular] + pmet_HMR_0508 [cytosol] => 1-acylglycerol-3P-13-eicose [cytosol] + CoA [cytosol]
   Genes: GPAT2

154. (arm) (arm_HMR_0509)
   (11Z)-eicosenoyl-CoA + sn-glycerol-3-phosphate => pmet_HMR_0509  (cytosol)
   Genes: GPAM or GPAT3 or GPAT4 or GPAT2

155. (No1) (HMR_0509No1)
   0.0030259 prot_Q9HCL2 [extracellular] + pmet_HMR_0509 [cytosol] => 1-acylglycerol-3P-11-eico [cytosol] + CoA [cytosol]
   Genes: GPAM

156. (No2) (HMR_0509No2)
   0.0030259 prot_Q53EU6 [extracellular] + pmet_HMR_0509 [cytosol] => 1-acylglycerol-3P-11-eico [cytosol] + CoA [cytosol]
   Genes: GPAT3

157. (No3) (HMR_0509No3)
   0.0030259 prot_Q86UL3 [extracellular] + pmet_HMR_0509 [cytosol] => 1-acylglycerol-3P-11-eico [cytosol] + CoA [cytosol]
   Genes: GPAT4

158. (No4) (HMR_0509No4)
   0.0030259 prot_Q6NUI2 [extracellular] + pmet_HMR_0509 [cytosol] => 1-acylglycerol-3P-11-eico [cytosol] + CoA [cytosol]
   Genes: GPAT2

159. (arm) (arm_HMR_0510)
   9-eicosenoyl-CoA + sn-glycerol-3-phosphate => pmet_HMR_0510  (cytosol)
   Genes: GPAM or GPAT3 or GPAT4 or GPAT2

160. (No1) (HMR_0510No1)
   0.0030259 prot_Q9HCL2 [extracellular] + pmet_HMR_0510 [cytosol] => 1-acylglycerol-3P-9-eicose [cytosol] + CoA [cytosol]
   Genes: GPAM

161. (No2) (HMR_0510No2)
   0.0030259 prot_Q53EU6 [extracellular] + pmet_HMR_0510 [cytosol] => 1-acylglycerol-3P-9-eicose [cytosol] + CoA [cytosol]
   Genes: GPAT3

162. (No3) (HMR_0510No3)
   0.0030259 prot_Q86UL3 [extracellular] + pmet_HMR_0510 [cytosol] => 1-acylglycerol-3P-9-eicose [cytosol] + CoA [cytosol]
   Genes: GPAT4

163. (No4) (HMR_0510No4)
   0.0030259 prot_Q6NUI2 [extracellular] + pmet_HMR_0510 [cytosol] => 1-acylglycerol-3P-9-eicose [cytosol] + CoA [cytosol]
   Genes: GPAT2

164. (arm) (arm_HMR_0511)
   (8Z,11Z)-eicosadienoyl-CoA + sn-glycerol-3-phosphate => pmet_HMR_0511  (cytosol)
   Genes: GPAM or GPAT3 or GPAT4 or GPAT2

165. (No1) (HMR_0511No1)
   0.0030259 prot_Q9HCL2 [extracellular] + pmet_HMR_0511 [cytosol] => 1-acylglycerol-3P-8,11-eico [cytosol] + CoA [cytosol]
   Genes: GPAM

166. (No2) (HMR_0511No2)
   0.0030259 prot_Q53EU6 [extracellular] + pmet_HMR_0511 [cytosol] => 1-acylglycerol-3P-8,11-eico [cytosol] + CoA [cytosol]
   Genes: GPAT3

167. (No3) (HMR_0511No3)
   0.0030259 prot_Q86UL3 [extracellular] + pmet_HMR_0511 [cytosol] => 1-acylglycerol-3P-8,11-eico [cytosol] + CoA [cytosol]
   Genes: GPAT4

168. (No4) (HMR_0511No4)
   0.0030259 prot_Q6NUI2 [extracellular] + pmet_HMR_0511 [cytosol] => 1-acylglycerol-3P-8,11-eico [cytosol] + CoA [cytosol]
   Genes: GPAT2

169. (arm) (arm_HMR_0512)
   (5Z,8Z,11Z)-eicosatrienoyl-CoA + sn-glycerol-3-phosphate => pmet_HMR_0512  (cytosol)
   Genes: GPAM or GPAT3 or GPAT4 or GPAT2

170. (No1) (HMR_0512No1)
   0.0030259 prot_Q9HCL2 [extracellular] + pmet_HMR_0512 [cytosol] => 1-acylglycerol-3P-5,8,11-eico [cytosol] + CoA [cytosol]
   Genes: GPAM

171. (No2) (HMR_0512No2)
   0.0030259 prot_Q53EU6 [extracellular] + pmet_HMR_0512 [cytosol] => 1-acylglycerol-3P-5,8,11-eico [cytosol] + CoA [cytosol]
   Genes: GPAT3

172. (No3) (HMR_0512No3)
   0.0030259 prot_Q86UL3 [extracellular] + pmet_HMR_0512 [cytosol] => 1-acylglycerol-3P-5,8,11-eico [cytosol] + CoA [cytosol]
   Genes: GPAT4

173. (No4) (HMR_0512No4)
   0.0030259 prot_Q6NUI2 [extracellular] + pmet_HMR_0512 [cytosol] => 1-acylglycerol-3P-5,8,11-eico [cytosol] + CoA [cytosol]
   Genes: GPAT2

174. (arm) (arm_HMR_0513)
   heneicosanoyl-CoA + sn-glycerol-3-phosphate => pmet_HMR_0513  (cytosol)
   Genes: GPAM or GPAT3 or GPAT4 or GPAT2

175. (No1) (HMR_0513No1)
   0.0030259 prot_Q9HCL2 [extracellular] + pmet_HMR_0513 [cytosol] => 1-acylglycerol-3P-heneico [cytosol] + CoA [cytosol]
   Genes: GPAM

176. (No2) (HMR_0513No2)
   0.0030259 prot_Q53EU6 [extracellular] + pmet_HMR_0513 [cytosol] => 1-acylglycerol-3P-heneico [cytosol] + CoA [cytosol]
   Genes: GPAT3

177. (No3) (HMR_0513No3)
   0.0030259 prot_Q86UL3 [extracellular] + pmet_HMR_0513 [cytosol] => 1-acylglycerol-3P-heneico [cytosol] + CoA [cytosol]
   Genes: GPAT4

178. (No4) (HMR_0513No4)
   0.0030259 prot_Q6NUI2 [extracellular] + pmet_HMR_0513 [cytosol] => 1-acylglycerol-3P-heneico [cytosol] + CoA [cytosol]
   Genes: GPAT2

179. (arm) (arm_HMR_0514)
   docosanoyl-CoA + sn-glycerol-3-phosphate => pmet_HMR_0514  (cytosol)
   Genes: GPAM or GPAT3 or GPAT4 or GPAT2

180. (No1) (HMR_0514No1)
   0.0030259 prot_Q9HCL2 [extracellular] + pmet_HMR_0514 [cytosol] => 1-acylglycerol-3P-docosa [cytosol] + CoA [cytosol]
   Genes: GPAM

181. (No2) (HMR_0514No2)
   0.0030259 prot_Q53EU6 [extracellular] + pmet_HMR_0514 [cytosol] => 1-acylglycerol-3P-docosa [cytosol] + CoA [cytosol]
   Genes: GPAT3

182. (No3) (HMR_0514No3)
   0.0030259 prot_Q86UL3 [extracellular] + pmet_HMR_0514 [cytosol] => 1-acylglycerol-3P-docosa [cytosol] + CoA [cytosol]
   Genes: GPAT4

183. (No4) (HMR_0514No4)
   0.0030259 prot_Q6NUI2 [extracellular] + pmet_HMR_0514 [cytosol] => 1-acylglycerol-3P-docosa [cytosol] + CoA [cytosol]
   Genes: GPAT2

184. (arm) (arm_HMR_0515)
   (13Z)-docosenoyl-CoA + sn-glycerol-3-phosphate => pmet_HMR_0515  (cytosol)
   Genes: GPAM or GPAT3 or GPAT4 or GPAT2

185. (No1) (HMR_0515No1)
   0.0030259 prot_Q9HCL2 [extracellular] + pmet_HMR_0515 [cytosol] => 1-acylglycerol-3P-13-docose [cytosol] + CoA [cytosol]
   Genes: GPAM

186. (No2) (HMR_0515No2)
   0.0030259 prot_Q53EU6 [extracellular] + pmet_HMR_0515 [cytosol] => 1-acylglycerol-3P-13-docose [cytosol] + CoA [cytosol]
   Genes: GPAT3

187. (No3) (HMR_0515No3)
   0.0030259 prot_Q86UL3 [extracellular] + pmet_HMR_0515 [cytosol] => 1-acylglycerol-3P-13-docose [cytosol] + CoA [cytosol]
   Genes: GPAT4

188. (No4) (HMR_0515No4)
   0.0030259 prot_Q6NUI2 [extracellular] + pmet_HMR_0515 [cytosol] => 1-acylglycerol-3P-13-docose [cytosol] + CoA [cytosol]
   Genes: GPAT2

189. (arm) (arm_HMR_0516)
   (11Z)-docosenoyl-CoA + sn-glycerol-3-phosphate => pmet_HMR_0516  (cytosol)
   Genes: GPAM or GPAT3 or GPAT4 or GPAT2

190. (No1) (HMR_0516No1)
   0.0030259 prot_Q9HCL2 [extracellular] + pmet_HMR_0516 [cytosol] => 1-acylglycerol-3P-11-docose [cytosol] + CoA [cytosol]
   Genes: GPAM

191. (No2) (HMR_0516No2)
   0.0030259 prot_Q53EU6 [extracellular] + pmet_HMR_0516 [cytosol] => 1-acylglycerol-3P-11-docose [cytosol] + CoA [cytosol]
   Genes: GPAT3

192. (No3) (HMR_0516No3)
   0.0030259 prot_Q86UL3 [extracellular] + pmet_HMR_0516 [cytosol] => 1-acylglycerol-3P-11-docose [cytosol] + CoA [cytosol]
   Genes: GPAT4

193. (No4) (HMR_0516No4)
   0.0030259 prot_Q6NUI2 [extracellular] + pmet_HMR_0516 [cytosol] => 1-acylglycerol-3P-11-docose [cytosol] + CoA [cytosol]
   Genes: GPAT2

194. (arm) (arm_HMR_0517)
   sn-glycerol-3-phosphate + tricosanoyl-CoA => pmet_HMR_0517  (cytosol)
   Genes: GPAM or GPAT3 or GPAT4 or GPAT2

195. (No1) (HMR_0517No1)
   0.0030259 prot_Q9HCL2 [extracellular] + pmet_HMR_0517 [cytosol] => 1-acylglycerol-3P-trico [cytosol] + CoA [cytosol]
   Genes: GPAM

196. (No2) (HMR_0517No2)
   0.0030259 prot_Q53EU6 [extracellular] + pmet_HMR_0517 [cytosol] => 1-acylglycerol-3P-trico [cytosol] + CoA [cytosol]
   Genes: GPAT3

197. (No3) (HMR_0517No3)
   0.0030259 prot_Q86UL3 [extracellular] + pmet_HMR_0517 [cytosol] => 1-acylglycerol-3P-trico [cytosol] + CoA [cytosol]
   Genes: GPAT4

198. (No4) (HMR_0517No4)
   0.0030259 prot_Q6NUI2 [extracellular] + pmet_HMR_0517 [cytosol] => 1-acylglycerol-3P-trico [cytosol] + CoA [cytosol]
   Genes: GPAT2

199. (arm) (arm_HMR_0518)
   sn-glycerol-3-phosphate + tetracosanoyl-CoA => pmet_HMR_0518  (cytosol)
   Genes: GPAM or GPAT3 or GPAT4 or GPAT2

200. (No1) (HMR_0518No1)
   0.0030259 prot_Q9HCL2 [extracellular] + pmet_HMR_0518 [cytosol] => 1-acylglycerol-3P-tetraco [cytosol] + CoA [cytosol]
   Genes: GPAM

201. (No2) (HMR_0518No2)
   0.0030259 prot_Q53EU6 [extracellular] + pmet_HMR_0518 [cytosol] => 1-acylglycerol-3P-tetraco [cytosol] + CoA [cytosol]
   Genes: GPAT3

202. (No3) (HMR_0518No3)
   0.0030259 prot_Q86UL3 [extracellular] + pmet_HMR_0518 [cytosol] => 1-acylglycerol-3P-tetraco [cytosol] + CoA [cytosol]
   Genes: GPAT4

203. (No4) (HMR_0518No4)
   0.0030259 prot_Q6NUI2 [extracellular] + pmet_HMR_0518 [cytosol] => 1-acylglycerol-3P-tetraco [cytosol] + CoA [cytosol]
   Genes: GPAT2

204. (arm) (arm_HMR_0519)
   (15Z)-tetracosenoyl-CoA + sn-glycerol-3-phosphate => pmet_HMR_0519  (cytosol)
   Genes: GPAM or GPAT3 or GPAT4 or GPAT2

205. (No1) (HMR_0519No1)
   0.0030259 prot_Q9HCL2 [extracellular] + pmet_HMR_0519 [cytosol] => 1-acylglycerol-3P-15-tetra [cytosol] + CoA [cytosol]
   Genes: GPAM

206. (No2) (HMR_0519No2)
   0.0030259 prot_Q53EU6 [extracellular] + pmet_HMR_0519 [cytosol] => 1-acylglycerol-3P-15-tetra [cytosol] + CoA [cytosol]
   Genes: GPAT3

207. (No3) (HMR_0519No3)
   0.0030259 prot_Q86UL3 [extracellular] + pmet_HMR_0519 [cytosol] => 1-acylglycerol-3P-15-tetra [cytosol] + CoA [cytosol]
   Genes: GPAT4

208. (No4) (HMR_0519No4)
   0.0030259 prot_Q6NUI2 [extracellular] + pmet_HMR_0519 [cytosol] => 1-acylglycerol-3P-15-tetra [cytosol] + CoA [cytosol]
   Genes: GPAT2

209. (arm) (arm_HMR_0520)
   hexacosanoyl-CoA + sn-glycerol-3-phosphate => pmet_HMR_0520  (cytosol)
   Genes: GPAM or GPAT3 or GPAT4 or GPAT2

210. (No1) (HMR_0520No1)
   0.0030259 prot_Q9HCL2 [extracellular] + pmet_HMR_0520 [cytosol] => 1-acylglycerol-3P-hexacosa [cytosol] + CoA [cytosol]
   Genes: GPAM

211. (No2) (HMR_0520No2)
   0.0030259 prot_Q53EU6 [extracellular] + pmet_HMR_0520 [cytosol] => 1-acylglycerol-3P-hexacosa [cytosol] + CoA [cytosol]
   Genes: GPAT3

212. (No3) (HMR_0520No3)
   0.0030259 prot_Q86UL3 [extracellular] + pmet_HMR_0520 [cytosol] => 1-acylglycerol-3P-hexacosa [cytosol] + CoA [cytosol]
   Genes: GPAT4

213. (No4) (HMR_0520No4)
   0.0030259 prot_Q6NUI2 [extracellular] + pmet_HMR_0520 [cytosol] => 1-acylglycerol-3P-hexacosa [cytosol] + CoA [cytosol]
   Genes: GPAT2